Microbial metabolism in diverse environments - Astur gentilis (Northern goshawk)
KEGG pathway agen01120
Organism: Astur gentilis (Northern goshawk) (Eukaryotes > Animals > Birds > Accipitriformes)
The steps and any description are KEGG's general ones. This genome's genes are matched to them by orthology.
Only part of this genome's gene assignments is listed here.
Class: Pathway map

Pentose phosphate pathway (Pentose phosphate cycle) (module M00004, complete in this genome):
1. beta-D-Glucose 6-phosphate <=> D-Glucono-1,5-lactone 6-phosphate. beta-D-Glucose 6-phosphate + NADP+ <=> D-Glucono-1,5-lactone 6-phosphate + NADPH + H+ (R02736, EC 1.1.1.363, 1.1.1.49). Catalysed by hexose-6-phosphate dehydrogenase: H6PD (126042575).
2. D-Glucono-1,5-lactone 6-phosphate <=> 6-Phospho-D-gluconate. D-Glucono-1,5-lactone 6-phosphate + H2O <=> 6-Phospho-D-gluconate (R02035, EC 3.1.1.31). Catalysed by 6-phosphogluconolactonase: PGLS (126043231).
3. 6-Phospho-D-gluconate <=> D-Ribulose 5-phosphate. 6-Phospho-D-gluconate + NADP+ <=> D-Ribulose 5-phosphate + CO2 + NADPH + H+ (R01528, EC 1.1.1.44). Catalysed by 6-phosphogluconate dehydrogenase: PGD (126046486). Alternatively: 6-Phospho-D-gluconate + NAD+ <=> D-Ribulose 5-phosphate + CO2 + NADH + H+ (R10221, EC 1.1.1.343). Catalysed by 6-phosphogluconate dehydrogenase: PGD.
4. D-Ribulose 5-phosphate <=> D-Xylulose 5-phosphate (R01529, EC 5.1.3.1). Catalysed by ribulose-phosphate 3-epimerase: RPE (126043750).
5. From the product of step 3: D-Ribulose 5-phosphate <=> D-Ribose 5-phosphate. D-Ribose 5-phosphate <=> D-Ribulose 5-phosphate (R01056, EC 5.3.1.6). Catalysed by ribose 5-phosphate isomerase A: RPIA (126052010).
6. D-Ribose 5-phosphate + D-Xylulose 5-phosphate <=> Sedoheptulose 7-phosphate + D-Glyceraldehyde 3-phosphate. Sedoheptulose 7-phosphate + D-Glyceraldehyde 3-phosphate <=> D-Ribose 5-phosphate + D-Xylulose 5-phosphate (R01641, EC 2.2.1.1). Catalysed by transketolase: TKT (126049540).
7. Sedoheptulose 7-phosphate + D-Glyceraldehyde 3-phosphate <=> D-Erythrose 4-phosphate + D-Fructose 6-phosphate (R08575, EC 2.2.1.2). Catalysed by transaldolase: TALDO1 (126047522).
8. D-Erythrose 4-phosphate + D-Xylulose 5-phosphate <=> D-Fructose 6-phosphate + D-Glyceraldehyde 3-phosphate. D-Fructose 6-phosphate + D-Glyceraldehyde 3-phosphate <=> D-Erythrose 4-phosphate + D-Xylulose 5-phosphate (R01067, EC 2.2.1.1). Catalysed by transketolase: TKT.
9. D-Fructose 6-phosphate <=> alpha-D-Glucose 6-phosphate. alpha-D-Glucose 6-phosphate <=> D-Fructose 6-phosphate (R13199, EC 5.3.1.9). Catalysed by glucose-6-phosphate isomerase: GPI (126040838).
10. alpha-D-Glucose 6-phosphate <=> beta-D-Glucose 6-phosphate (R02739, EC 5.3.1.9). Catalysed by glucose-6-phosphate isomerase: GPI.

Reductive pentose phosphate cycle (Calvin cycle) (module M00165, partly present):
1. CO2 + D-Ribulose 1,5-bisphosphate <=> 3-Phospho-D-glycerate. Reaction R00024.
2. 3-Phospho-D-glycerate <=> 3-Phospho-D-glyceroyl phosphate. ATP + 3-Phospho-D-glycerate <=> ADP + 3-Phospho-D-glyceroyl phosphate (R01512, EC 2.7.2.3). Catalysed by phosphoglycerate kinase: PGK1 (126050205).
3. 3-Phospho-D-glyceroyl phosphate <=> D-Glyceraldehyde 3-phosphate. D-Glyceraldehyde 3-phosphate + Orthophosphate + NAD+ <=> 3-Phospho-D-glyceroyl phosphate + NADH + H+ (R01061, EC 1.2.1.12). Catalysed by glyceraldehyde 3-phosphate dehydrogenase (phosphorylating): GAPDH (126049028).
4. D-Glyceraldehyde 3-phosphate <=> Glycerone phosphate (R01015, EC 5.3.1.1). Catalysed by triosephosphate isomerase (TIM): TPI1 (126049051).
5. D-Glyceraldehyde 3-phosphate + Glycerone phosphate <=> D-Fructose 1,6-bisphosphate. D-Fructose 1,6-bisphosphate <=> Glycerone phosphate + D-Glyceraldehyde 3-phosphate (R01068, EC 4.1.2.13). Catalysed by fructose-bisphosphate aldolase, class I: ALDOB (126036413), ALDOA (126037386), ALDOC (126039520).
6. D-Fructose 1,6-bisphosphate <=> D-Fructose 6-phosphate. D-Fructose 1,6-bisphosphate + H2O <=> D-Fructose 6-phosphate + Orthophosphate (R00762, EC 3.1.3.11). Catalysed by fructose-1,6-bisphosphatase I: 126035964, 126036461.
7. D-Fructose 6-phosphate + D-Glyceraldehyde 3-phosphate <=> D-Erythrose 4-phosphate + D-Xylulose 5-phosphate. Reaction R01067 (TKT), as in step 8 of module M00004.
8. D-Erythrose 4-phosphate + Glycerone phosphate <=> Sedoheptulose 1,7-bisphosphate. Sedoheptulose 1,7-bisphosphate <=> Glycerone phosphate + D-Erythrose 4-phosphate (R01829, EC 4.1.2.13). Catalysed by fructose-bisphosphate aldolase, class I: ALDOB, ALDOA, ALDOC.
9. From the product of step 7: D-Erythrose 4-phosphate + D-Fructose 6-phosphate <=> Sedoheptulose 7-phosphate + D-Glyceraldehyde 3-phosphate. Reaction R08575 (TALDO1), as in step 7 of module M00004.
10. From the product of step 8: Sedoheptulose 1,7-bisphosphate <=> Sedoheptulose 7-phosphate. Reaction R01845.
11. Sedoheptulose 7-phosphate + D-Glyceraldehyde 3-phosphate <=> D-Ribose 5-phosphate + D-Xylulose 5-phosphate. Reaction R01641 (TKT), as in step 6 of module M00004.
12. D-Ribose 5-phosphate <=> D-Ribulose 5-phosphate. Reaction R01056 (RPIA), as in step 5 of module M00004.
13. From the product of step 11: D-Xylulose 5-phosphate <=> D-Ribulose 5-phosphate. Reaction R01529 (RPE), as in step 4 of module M00004.
14. D-Ribulose 5-phosphate <=> D-Ribulose 1,5-bisphosphate. Reaction R01523.

Further reactions:
  Acetyl-CoA <=> Malonyl-CoA. ATP + Acetyl-CoA + HCO3- <=> ADP + Orthophosphate + Malonyl-CoA (R00742, EC 6.4.1.2). Catalysed by acetyl-CoA carboxylase / biotin carboxylase 2: ACACB (126041164); acetyl-CoA carboxylase / biotin carboxylase 1: ACACA (126039339).
  3-Hydroxypropionyl-CoA <=> Propenoyl-CoA. 3-Hydroxypropionyl-CoA <=> Propenoyl-CoA + H2O (R03045, EC 4.2.1.17). Catalysed by enoyl-CoA hydratase: ECHS1 (126043063); enoyl-CoA hydratase / 3-hydroxyacyl-CoA dehydrogenase / 3,2-trans-enoyl-CoA isomerase: EHHADH (126039798); enoyl-CoA hydratase / long-chain 3-hydroxyacyl-CoA dehydrogenase: HADHA (126046424).
  Propanoyl-CoA <=> (S)-Methylmalonyl-CoA. ATP + Propanoyl-CoA + HCO3- <=> ADP + Orthophosphate + (S)-Methylmalonyl-CoA (R01859, EC 6.4.1.3). Catalysed by propionyl-CoA carboxylase alpha subunit: PCCA (126045260); propionyl-CoA carboxylase beta subunit: PCCB (126039718).
  (S)-Methylmalonyl-CoA <=> (R)-Methylmalonyl-CoA. (R)-Methylmalonyl-CoA <=> (S)-Methylmalonyl-CoA (R02765, EC 5.1.99.1). Catalysed by methylmalonyl-CoA/ethylmalonyl-CoA epimerase: MCEE (126044087).
  (R)-Methylmalonyl-CoA <=> Succinyl-CoA (R00833, EC 5.4.99.2). Catalysed by methylmalonyl-CoA mutase: MMUT (126046647).
  Succinate <=> Fumarate. Quinone + Succinate <=> Hydroquinone + Fumarate (R02164, EC 1.3.5.1). Catalysed by succinate dehydrogenase (ubiquinone) flavoprotein subunit: SDHA (126051295); succinate dehydrogenase (ubiquinone) iron-sulfur subunit: SDHB (126039802); succinate dehydrogenase (ubiquinone) cytochrome b560 subunit: SDHC (126040326); succinate dehydrogenase (ubiquinone) membrane anchor subunit: SDHD (126038204).
  Fumarate <=> (S)-Malate. (S)-Malate <=> Fumarate + H2O (R01082, EC 4.2.1.2). Catalysed by fumarate hydratase, class II: FH (126051297).
  Crotonoyl-CoA <=> (S)-3-Hydroxybutanoyl-CoA. (S)-3-Hydroxybutanoyl-CoA <=> Crotonoyl-CoA + H2O (R03026, EC 4.2.1.17). Catalysed by enoyl-CoA hydratase: ECHS1; enoyl-CoA hydratase / 3-hydroxyacyl-CoA dehydrogenase / 3,2-trans-enoyl-CoA isomerase: EHHADH; enoyl-CoA hydratase / long-chain 3-hydroxyacyl-CoA dehydrogenase: HADHA.
  (S)-3-Hydroxybutanoyl-CoA <=> Acetoacetyl-CoA. (S)-3-Hydroxybutanoyl-CoA + NAD+ <=> Acetoacetyl-CoA + NADH + H+ (R01975, EC 1.1.1.35). Catalysed by 3-hydroxyacyl-CoA dehydrogenase: HADH (126044964); enoyl-CoA hydratase / 3-hydroxyacyl-CoA dehydrogenase / 3,2-trans-enoyl-CoA isomerase: EHHADH.
  Acetoacetyl-CoA <=> Acetyl-CoA. 2 Acetyl-CoA <=> CoA + Acetoacetyl-CoA (R00238, EC 2.3.1.9). Catalysed by acetyl-CoA C-acetyltransferase: ACAT2 (126039055), ACAT1 (126048470).
  Pyruvate <=> Oxaloacetate. ATP + Pyruvate + HCO3- <=> ADP + Orthophosphate + Oxaloacetate (R00344, EC 6.4.1.1). Catalysed by pyruvate carboxylase: PC (126053394).
  Oxaloacetate <=> (S)-Malate. (S)-Malate + NAD+ <=> Oxaloacetate + NADH + H+ (R00342, EC 1.1.1.37). Catalysed by malate dehydrogenase: MDH1 (126038265); malate dehydrogenase: MDH2 (126039652).
  2-Oxoglutarate <=> Isocitrate. Isocitrate + NADP+ <=> 2-Oxoglutarate + CO2 + NADPH + H+ (R00267, EC 1.1.1.42). Catalysed by isocitrate dehydrogenase: IDH1 (126038285), IDH2 (126043590).
  Isocitrate <=> cis-Aconitate. Isocitrate <=> cis-Aconitate + H2O (R01900, EC 4.2.1.3). Catalysed by aconitate hydratase: ACO1 (126036298), ACO2 (126047638).
  cis-Aconitate <=> Citrate. Citrate <=> cis-Aconitate + H2O (R01325, EC 4.2.1.3). Catalysed by aconitate hydratase: ACO1, ACO2.
  Citrate <=> Acetyl-CoA. ATP + Citrate + CoA <=> ADP + Orthophosphate + Acetyl-CoA + Oxaloacetate (R00352, EC 2.3.3.8). Catalysed by ATP citrate (pro-S)-lyase: ACLY (126038275).
  (2S)-Ethylmalonyl-CoA <=> (2R)-Ethylmalonyl-CoA (R09979, EC 5.1.99.1). Catalysed by methylmalonyl-CoA/ethylmalonyl-CoA epimerase: MCEE.
  Oxaloacetate + Acetyl-CoA <=> Citrate. Citrate + CoA <=> Acetyl-CoA + H2O + Oxaloacetate (R00351, EC 2.3.3.1). Catalysed by citrate synthase: CS (126046511).
  Isocitrate <=> Oxalosuccinate. Isocitrate + NADP+ <=> Oxalosuccinate + NADPH + H+ (R01899, EC 1.1.1.42). Catalysed by isocitrate dehydrogenase: IDH1, IDH2.
  Oxalosuccinate <=> 2-Oxoglutarate. Oxalosuccinate <=> 2-Oxoglutarate + CO2 (R00268, EC 1.1.1.42). Catalysed by isocitrate dehydrogenase: IDH1, IDH2.
  2-Oxoglutarate <=> L-Glutamate. L-Glutamate + NADP+ + H2O <=> 2-Oxoglutarate + Ammonia + NADPH + H+ (R00248, EC 1.4.1.3). Catalysed by glutamate dehydrogenase (NAD(P)+): GLUD1 (126042653), 126051008.
  Glutaryl-CoA <=> Crotonoyl-CoA. Glutaryl-CoA + Electron-transferring flavoprotein <=> Crotonoyl-CoA + Reduced electron-transferring flavoprotein + CO2 (R02488, EC 1.3.8.6). Catalysed by glutaryl-CoA dehydrogenase: GCDH (126042928).
  L-2-Aminoadipate <=> 2-Oxoadipate. L-2-Aminoadipate + 2-Oxoglutarate <=> 2-Oxoadipate + L-Glutamate (R01939, EC 2.6.1.39). Catalysed by kynurenine/2-aminoadipate aminotransferase: AADAT (126034437).
  Glycine <=> L-Serine. 5,10-Methylenetetrahydrofolate + Glycine + H2O <=> Tetrahydrofolate + L-Serine (R00945, EC 2.1.2.1). Catalysed by glycine hydroxymethyltransferase: SHMT1 (126034237), SHMT2 (126046781).
  L-Serine <=> Hydroxypyruvate. L-Serine + Glyoxylate <=> Hydroxypyruvate + Glycine (R00588, EC 2.6.1.45). Catalysed by alanine-glyoxylate transaminase / serine-glyoxylate transaminase / serine-pyruvate transaminase: AGXT (126039527).
  Hydroxypyruvate <=> D-Glycerate. D-Glycerate + NAD+ <=> Hydroxypyruvate + NADH + H+ (R01388, EC 1.1.1.81). Catalysed by glyoxylate/hydroxypyruvate reductase: GRHPR (126035688).
  D-Glycerate <=> 2-Phospho-D-glycerate. D-Glycerate + ATP <=> 2-Phospho-D-glycerate + ADP (R08572, EC 2.7.1.165). Catalysed by glycerate 2-kinase: GLYCTK (126049566).
  2-Phospho-D-glycerate <=> Phosphoenolpyruvate. 2-Phospho-D-glycerate <=> Phosphoenolpyruvate + H2O (R00658, EC 4.2.1.11). Catalysed by enolase 1/2/3: ENO3 (126034657), ENO1 (126042600), ENO2 (126049047).
  5-Carboxy-2-pentenoyl-CoA <=> (3S)-3-Hydroxyadipyl-CoA. 5-Carboxy-2-pentenoyl-CoA + H2O <=> (3S)-3-Hydroxyadipyl-CoA (R06942, EC 4.2.1.17). Catalysed by enoyl-CoA hydratase: ECHS1; enoyl-CoA hydratase / 3-hydroxyacyl-CoA dehydrogenase / 3,2-trans-enoyl-CoA isomerase: EHHADH; enoyl-CoA hydratase / long-chain 3-hydroxyacyl-CoA dehydrogenase: HADHA.
  (3S)-3-Hydroxyadipyl-CoA <=> 3-Oxoadipyl-CoA. (3S)-3-Hydroxyadipyl-CoA + NAD+ <=> 3-Oxoadipyl-CoA + NADH + H+ (R06941, EC 1.1.1.35). Catalysed by 3-hydroxyacyl-CoA dehydrogenase: HADH; enoyl-CoA hydratase / 3-hydroxyacyl-CoA dehydrogenase / 3,2-trans-enoyl-CoA isomerase: EHHADH.
  Oxaloacetate <=> L-Aspartate. L-Aspartate + 2-Oxoglutarate <=> Oxaloacetate + L-Glutamate (R00355, EC 2.6.1.1). Catalysed by aspartate aminotransferase, cytoplasmic: GOT1 (126043036); aspartate aminotransferase, mitochondrial: GOT2 (126040903).
  Pyruvate <=> L-Alanine. L-Alanine + 2-Oxoglutarate <=> Pyruvate + L-Glutamate (R00258, EC 2.6.1.2). Catalysed by alanine transaminase: GPT2 (126040600), 126048191, 126049344.
  Acetate <=> Acetyl-CoA. ATP + Acetate + CoA <=> AMP + Diphosphate + Acetyl-CoA (R00235, EC 6.2.1.1). Catalysed by acetyl-CoA synthetase: ACSS2 (126045363), 126049364, ACSS1 (126052819).
  Formate + Tetrahydrofolate <=> 10-Formyltetrahydrofolate. Tetrahydrofolate + Formate + ATP <=> ADP + Orthophosphate + 10-Formyltetrahydrofolate (R00943, EC 6.3.4.3). Catalysed by methylenetetrahydrofolate dehydrogenase (NADP+) / methenyltetrahydrofolate cyclohydrolase / formyltetrahydrofolate synthetase: MTHFD1 (126050660).
  10-Formyltetrahydrofolate <=> 5,10-Methenyltetrahydrofolate. 5,10-Methenyltetrahydrofolate + H2O <=> 10-Formyltetrahydrofolate + H+ (R01655, EC 3.5.4.9). Catalysed by methylenetetrahydrofolate dehydrogenase (NADP+) / methenyltetrahydrofolate cyclohydrolase / formyltetrahydrofolate synthetase: MTHFD1.
  5,10-Methenyltetrahydrofolate <=> 5,10-Methylenetetrahydrofolate. 5,10-Methylenetetrahydrofolate + NADP+ <=> 5,10-Methenyltetrahydrofolate + NADPH (R01220, EC 1.5.1.5). Catalysed by methylenetetrahydrofolate dehydrogenase (NADP+) / methenyltetrahydrofolate cyclohydrolase / formyltetrahydrofolate synthetase: MTHFD1.
  (2R)-3-Sulfolactate <=> 3-Sulfopyruvate. (2R)-3-Sulfolactate + NAD+ <=> 3-Sulfopyruvate + NADH + H+ (R07136, EC 1.1.1.37). Catalysed by malate dehydrogenase: MDH1; malate dehydrogenase: MDH2.
  3-Oxopropanoate <=> Acetyl-CoA. 3-Oxopropanoate + CoA + NAD+ <=> Acetyl-CoA + CO2 + NADH + H+ (R00705, EC 1.2.1.18, 1.2.1.27). Catalysed by malonate-semialdehyde dehydrogenase (acetylating) / methylmalonate-semialdehyde dehydrogenase: ALDH6A1 (126049284).
  3-Oxopropanoate <=> Acetyl-CoA. 3-Oxopropanoate + CoA + NADP+ <=> Acetyl-CoA + CO2 + NADPH + H+ (R00706, EC 1.2.1.18). Catalysed by malonate-semialdehyde dehydrogenase (acetylating) / methylmalonate-semialdehyde dehydrogenase: ALDH6A1.
  Glycerone <=> Glycerone phosphate. ATP + Glycerone <=> ADP + Glycerone phosphate (R01011, EC 2.7.1.29). Catalysed by triose/dihydroxyacetone kinase / FAD-AMP lyase (cyclizing): TKFC (126047111).
  D-Fructose 6-phosphate <=> D-Fructose 1,6-bisphosphate. ATP + D-Fructose 6-phosphate <=> ADP + D-Fructose 1,6-bisphosphate (R00756, EC 2.7.1.11). Catalysed by 6-phosphofructokinase 1: PFKP (126037626), PFKL (126039474), PFKM (126046438).
  (S)-Malate <=> Pyruvate + CO2. (S)-Malate + NADP+ <=> Pyruvate + CO2 + NADPH + H+ (R00216, EC 1.1.1.40). Catalysed by malate dehydrogenase (oxaloacetate-decarboxylating)(NADP+): ME1 (126046208), ME3 (126048434).
  Sulfate <=> Adenylyl sulfate. ATP + Sulfate <=> Diphosphate + Adenylyl sulfate (R00529, EC 2.7.7.4). Catalysed by 3'-phosphoadenosine 5'-phosphosulfate synthase: PAPSS2 (126042671), PAPSS1 (126044985).
  Adenylyl sulfate <=> 3'-Phosphoadenylyl sulfate. ATP + Adenylyl sulfate <=> ADP + 3'-Phosphoadenylyl sulfate (R00509, EC 2.7.1.25). Catalysed by 3'-phosphoadenosine 5'-phosphosulfate synthase: PAPSS2, PAPSS1.
  Acetaldehyde <=> Acetate. Acetaldehyde + NAD+ + H2O <=> Acetate + NADH + H+ (R00710, EC 1.2.1.3). Catalysed by aldehyde dehydrogenase (NAD+): ALDH16A1 (126034870), 126039297, ALDH2 (126040905); aldehyde dehydrogenase family 9 member A1: ALDH9A1 (126042168); aldehyde dehydrogenase family 7 member A1: ALDH7A1 (126035839).
  Acetaldehyde <=> Acetate. Acetaldehyde + NADP+ + H2O <=> Acetate + NADPH + H+ (R00711, EC 1.2.1.5). Catalysed by aldehyde dehydrogenase (NAD(P)+): 126047113, 126047114.
  Ethylene oxide <=> Ethylene glycol. Ethylene oxide + H2O <=> Ethylene glycol (R05842, EC 3.3.2.10). Catalysed by soluble epoxide hydrolase / lipid-phosphate phosphatase: EPHX2 (126046532).
  Glycolate <=> Glyoxylate. Glycolate + NADP+ <=> Glyoxylate + NADPH + H+ (R00465, EC 1.1.1.79). Catalysed by glyoxylate/hydroxypyruvate reductase: GRHPR.
  Glycolate <=> Glyoxylate. Glycolate + Oxygen <=> Glyoxylate + Hydrogen peroxide (R00475, EC 1.1.3.15). Catalysed by (S)-2-hydroxy-acid oxidase: HAO1 (126038810), HAO2 (126049062).
  Succinate <=> Succinyl-CoA. ITP + Succinate + CoA <=> IDP + Orthophosphate + Succinyl-CoA (R00727, EC 6.2.1.4). Catalysed by succinyl-CoA synthetase alpha subunit: SUCLG1 (126052007); succinyl-CoA synthetase beta subunit: SUCLA2 (126045252), SUCLG2 (126049831).
  Fumarate + Acetoacetate <=> 4-Fumarylacetoacetate. Acetoacetate + Fumarate <=> 4-Fumarylacetoacetate + H2O (R01364, EC 3.7.1.2). Catalysed by fumarylacetoacetase: FAH (126043790).
  Pyruvate <=> Phosphoenolpyruvate. ATP + Pyruvate <=> ADP + Phosphoenolpyruvate (R00200, EC 2.7.1.40). Catalysed by pyruvate kinase: PKM (126043594).
  Pyruvate <=> Acetyl-CoA. Pyruvate + CoA + NAD+ <=> Acetyl-CoA + CO2 + NADH + H+ (R00209, EC 1.2.1.104). Catalysed by pyruvate dehydrogenase E1 component subunit alpha: PDHA1 (126053132); pyruvate dehydrogenase E1 component subunit beta: PDHB (126049763); dihydrolipoyl dehydrogenase: DLD (126044340); pyruvate dehydrogenase E2 component (dihydrolipoyllysine-residue acetyltransferase): DLAT (126038189).
  Succinate semialdehyde <=> Succinate. Succinate semialdehyde + NAD+ + H2O <=> Succinate + NADH + H+ (R00713, EC 1.2.1.24). Catalysed by succinate-semialdehyde dehydrogenase: ALDH5A1 (126048543).
  Oxaloacetate <=> Phosphoenolpyruvate. GTP + Oxaloacetate <=> GDP + Phosphoenolpyruvate + CO2 (R00431, EC 4.1.1.32). Catalysed by phosphoenolpyruvate carboxykinase (GTP): PCK2 (126037266), PCK1 (126045437).
  Oxaloacetate <=> Phosphoenolpyruvate. ITP + Oxaloacetate <=> IDP + Phosphoenolpyruvate + CO2 (R00726, EC 4.1.1.32). Catalysed by phosphoenolpyruvate carboxykinase (GTP): PCK2, PCK1.
  L-Glutamate <=> 2-Oxoglutarate. L-Glutamate + NAD+ + H2O <=> 2-Oxoglutarate + Ammonia + NADH + H+ (R00243, EC 1.4.1.3). Catalysed by glutamate dehydrogenase (NAD(P)+): GLUD1, 126051008.
  2-Oxoglutarate <=> Succinyl-CoA. 2-Oxoglutarate + CoA + NAD+ <=> Succinyl-CoA + CO2 + NADH + H+ (R08549, EC 1.2.1.105). Catalysed by 2-oxoglutarate dehydrogenase E1 component: OGDHL (126042519), OGDH (126051483); dihydrolipoyl dehydrogenase: DLD; 2-oxoglutarate dehydrogenase E2 component (dihydrolipoamide succinyltransferase): DLST (126049236).
  L-Glutamate <=> 4-Aminobutanoate. L-Glutamate <=> 4-Aminobutanoate + CO2 (R00261, EC 4.1.1.15). Catalysed by glutamate decarboxylase: GAD2 (126037675), GAD1 (126041818).
  4-Aminobutanoate <=> Succinate semialdehyde. 4-Aminobutanoate + 2-Oxoglutarate <=> Succinate semialdehyde + L-Glutamate (R01648, EC 2.6.1.19). Catalysed by 4-aminobutyrate aminotransferase / (S)-3-amino-2-methylpropionate transaminase: ABAT (126034152).
  L-Glutamate <=> L-Glutamyl-tRNA(Glu). tRNA(Glu) + L-Glutamate + ATP <=> L-Glutamyl-tRNA(Glu) + Diphosphate + AMP (R05578, EC 6.1.1.17). Catalysed by glutamyl-tRNA synthetase: EARS2 (126034236); bifunctional glutamyl/prolyl-tRNA synthetase: EPRS1 (126052682).
  5-Aminolevulinate <=> Porphobilinogen. 2 5-Aminolevulinate <=> Porphobilinogen + 2 H2O (R00036, EC 4.2.1.24). Catalysed by porphobilinogen synthase: ALAD (126052384).
  Porphobilinogen <=> Hydroxymethylbilane. 4 Porphobilinogen + H2O <=> Hydroxymethylbilane + 4 Ammonia (R00084, EC 2.5.1.61). Catalysed by hydroxymethylbilane synthase: HMBS (126038838).
  Hydroxymethylbilane <=> Uroporphyrinogen III. Hydroxymethylbilane <=> Uroporphyrinogen III + H2O (R03165, EC 4.2.1.75). Catalysed by uroporphyrinogen-III synthase: UROS (126042456).
  Isocitrate <=> 2-Oxoglutarate. Isocitrate + NAD+ <=> 2-Oxoglutarate + CO2 + NADH + H+ (R00709, EC 1.1.1.41). Catalysed by isocitrate dehydrogenase (NAD+): IDH3G (126035209), IDH3A (126044056), IDH3B (126051697).
  3-Phospho-D-glycerate <=> 3-Phosphonooxypyruvate. 3-Phospho-D-glycerate + NAD+ <=> 3-Phosphonooxypyruvate + NADH + H+ (R01513, EC 1.1.1.95). Catalysed by D-3-phosphoglycerate dehydrogenase / 2-oxoglutarate reductase: PHGDH (126042211).
  D-Ribose 5-phosphate <=> 5-Phospho-alpha-D-ribose 1-diphosphate. ATP + D-Ribose 5-phosphate <=> AMP + 5-Phospho-alpha-D-ribose 1-diphosphate (R01049, EC 2.7.6.1). Catalysed by ribose-phosphate pyrophosphokinase: PRPS1 (126050295), PRPS2 (126053055).
  L-Pipecolate <=> (S)-2,3,4,5-Tetrahydropyridine-2-carboxylate. L-Pipecolate + Oxygen <=> (S)-2,3,4,5-Tetrahydropyridine-2-carboxylate + Hydrogen peroxide (R02204, EC 1.5.3.7). Catalysed by sarcosine oxidase / L-pipecolate oxidase: PIPOX (126039451).
  L-2-Aminoadipate 6-semialdehyde <=> L-2-Aminoadipate. L-2-Aminoadipate 6-semialdehyde + NAD+ + H2O <=> L-2-Aminoadipate + NADH + H+ (R03102, EC 1.2.1.31). Catalysed by aldehyde dehydrogenase family 7 member A1: ALDH7A1.
  L-2-Aminoadipate 6-semialdehyde <=> L-2-Aminoadipate. L-2-Aminoadipate 6-semialdehyde + NADP+ + H2O <=> L-2-Aminoadipate + NADPH + H+ (R03103, EC 1.2.1.31). Catalysed by aldehyde dehydrogenase family 7 member A1: ALDH7A1.
  L-Serine <=> 5,10-Methylenetetrahydromethanopterin. L-Serine + 5,6,7,8-Tetrahydromethanopterin <=> 5,10-Methylenetetrahydromethanopterin + Glycine + H2O (R09099, EC 2.1.2.1). Catalysed by glycine hydroxymethyltransferase: SHMT1, SHMT2.
  2-Phospho-D-glycerate <=> 3-Phospho-D-glycerate (R01518, EC 5.4.2.11). Catalysed by 2,3-bisphosphoglycerate-dependent phosphoglycerate mutase: PGAM1 (126043204); bisphosphoglycerate/phosphoglycerate mutase: BPGM (126048074).
  alpha-D-Glucose 6-phosphate <=> beta-D-Fructose 6-phosphate (R02740, EC 5.3.1.9). Catalysed by glucose-6-phosphate isomerase: GPI.
  Homogentisate <=> 4-Maleylacetoacetate. Homogentisate + Oxygen <=> 4-Maleylacetoacetate (R02519, EC 1.13.11.5). Catalysed by homogentisate 1,2-dioxygenase: HGD (126048801).
  4-Maleylacetoacetate <=> 4-Fumarylacetoacetate (R03181, EC 5.2.1.2). Catalysed by maleylacetoacetate isomerase: GSTZ1 (126049531).
  3-Fumarylpyruvate <=> Fumarate + Pyruvate. 3-Fumarylpyruvate + H2O <=> Fumarate + Pyruvate (R01085, EC 3.7.1.5). Catalysed by acylpyruvate hydrolase: FAHD1 (126034019).
  Gentisate aldehyde <=> 2,5-Dihydroxybenzoate. 2,5-Dihydroxybenzoate + Hydrogen peroxide <=> Gentisate aldehyde + Oxygen + H2O (R02657, EC 1.2.3.1). Catalysed by aldehyde oxidase: AOX1 (126041900), 126052242.
  S-(Hydroxymethyl)glutathione <=> S-Formylglutathione. S-(Hydroxymethyl)glutathione + NAD+ <=> S-Formylglutathione + NADH + H+ (R06983, EC 1.1.1.284). Catalysed by S-(hydroxymethyl)glutathione dehydrogenase / alcohol dehydrogenase: 126044759.
  S-Formylglutathione <=> Formate. S-Formylglutathione + H2O <=> Formate + Glutathione (R00527, EC 3.1.2.12). Catalysed by S-formylglutathione hydrolase: ESD (126045116).
  5-Methyltetrahydrofolate <=> 5,10-Methylenetetrahydrofolate. 5-Methyltetrahydrofolate + NADP+ <=> 5,10-Methylenetetrahydrofolate + NADPH + H+ (R01224, EC 1.5.1.53). Catalysed by methylenetetrahydrofolate reductase (NADPH): MTHFR (126036762).
  D-Gluconic acid <=> 6-Phospho-D-gluconate. ATP + D-Gluconic acid <=> ADP + 6-Phospho-D-gluconate (R01737, EC 2.7.1.12). Catalysed by gluconokinase: IDNK (126036386).
  Xanthine <=> Urate. Xanthine + NAD+ + H2O <=> Urate + NADH + H+ (R02103, EC 1.17.1.4). Catalysed by xanthine dehydrogenase/oxidase: XDH (126052813).
  Urate <=> 5-Hydroxyisourate. Urate + Oxygen + H2O <=> 5-Hydroxyisourate + Hydrogen peroxide (R02106, EC 1.7.3.3). Catalysed by urate oxidase: 126041576.
  Ammonia <=> L-Glutamine. ATP + L-Glutamate + Ammonia <=> ADP + Orthophosphate + L-Glutamine (R00253, EC 6.3.1.2). Catalysed by glutamine synthetase: GLUL (126041550), 126052322.
  1,3,7-Trimethyluric acid <=> 3,6,8-Trimethylallantoin. 1,3,7-Trimethyluric acid + Oxygen + 2 H2O <=> 3,6,8-Trimethylallantoin + CO2 + Hydrogen peroxide (R07981, EC 1.7.3.3). Catalysed by urate oxidase: 126041576.
  3'-Phosphoadenylyl sulfate <=> Adenylyl sulfate. 3'-Phosphoadenylyl sulfate + H2O <=> Adenylyl sulfate + Orthophosphate (R00508, EC 3.1.3.7). Catalysed by 3'(2'), 5'-bisphosphate nucleotidase: BPNT1 (126052595); Golgi-resident PAP phosphatase: BPNT2 (126047289).
  Sulfite <=> Sulfate. Sulfite + Oxygen + H2O <=> Sulfate + Hydrogen peroxide (R00533, EC 1.8.3.1). Catalysed by sulfite oxidase: SUOX (126046447).
  Hydrogen sulfide <=> S-Sulfanylglutathione. Hydrogen sulfide + Glutathione + Quinone <=> S-Sulfanylglutathione + Hydroquinone (R11929, EC 1.8.5.8). Catalysed by eukaryotic sulfide quinone oxidoreductase: SQOR (126044116).
  Methanethiol <=> Hydrogen sulfide. Methanethiol + Oxygen + H2O <=> Hydrogen sulfide + Formaldehyde + Hydrogen peroxide (R01851, EC 1.8.3.4). Catalysed by methanethiol oxidase: 126040564, 126040565, 126040566, 126040674.
  Thiosulfate <=> Sulfite. Thiosulfate + Cyanide ion <=> Sulfite + Thiocyanate (R01931, EC 2.8.1.1). Catalysed by thiosulfate/3-mercaptopyruvate sulfurtransferase: 126047765, TST (126047766).
  Carbamoyl phosphate <=> Ammonia + CO2. 2 ATP + Ammonia + CO2 + H2O <=> 2 ADP + Orthophosphate + Carbamoyl phosphate (R00149, EC 6.3.4.16). Catalysed by carbamoyl-phosphate synthase (ammonia): CPS1 (126039478).
  D-Glucose 1-phosphate <=> UDP-glucose. UTP + D-Glucose 1-phosphate <=> Diphosphate + UDP-glucose (R00289, EC 2.7.7.9). Catalysed by UTP--glucose-1-phosphate uridylyltransferase: UGP2 (126038261).
  UDP-glucose <=> UDP-glucuronate. UDP-glucose + H2O + 2 NAD+ <=> UDP-glucuronate + 2 NADH + 2 H+ (R00286, EC 1.1.1.22). Catalysed by UDPglucose 6-dehydrogenase: UGDH (126052374).
  O-Phospho-L-serine <=> L-Serine. O-Phospho-L-serine + H2O <=> L-Serine + Orthophosphate (R00582, EC 3.1.3.3). Catalysed by phosphoserine phosphatase: PSPH (126039842).
  Ethanol <=> Acetaldehyde. Ethanol + NADP+ <=> Acetaldehyde + NADPH + H+ (R00746, EC 1.1.1.2). Catalysed by alcohol dehydrogenase (NADP+): AKR1A1 (126041715).
  Ethanol <=> Acetaldehyde. Ethanol + NAD+ <=> Acetaldehyde + NADH + H+ (R00754, EC 1.1.1.1). Catalysed by S-(hydroxymethyl)glutathione dehydrogenase / alcohol dehydrogenase: 126044759.
  D-Fructose <=> D-Fructose 1-phosphate. ATP + D-Fructose <=> ADP + D-Fructose 1-phosphate (R00866, EC 2.7.1.3). Catalysed by ketohexokinase: KHK (126046252).
  D-Fructose 1-phosphate <=> Glycerone phosphate. D-Fructose 1-phosphate <=> Glycerone phosphate + D-Glyceraldehyde (R02568, EC 4.1.2.13). Catalysed by fructose-bisphosphate aldolase, class I: ALDOB, ALDOA, ALDOC.
  alpha-D-Glucose <=> beta-D-Glucose (R01602, EC 5.1.3.3). Catalysed by aldose 1-epimerase: GALM (126046034).
  D-Glucono-1,5-lactone <=> D-Gluconic acid. D-Glucono-1,5-lactone + H2O <=> D-Gluconic acid (R01519, EC 3.1.1.17). Catalysed by gluconolactonase: 126052982, 126052983.
  beta-D-Glucose <=> beta-D-Glucose 6-phosphate. ATP + beta-D-Glucose <=> ADP + beta-D-Glucose 6-phosphate (R01600, EC 2.7.1.1, 2.7.1.2). Catalysed by hexokinase: HK1 (126042703), 126043031, HK3 (126050777), 126051671; glucokinase: GCK (126051542).
  beta-D-Glucose <=> beta-D-Glucose 6-phosphate. beta-D-Glucose + ADP <=> beta-D-Glucose 6-phosphate + AMP (R09086, EC 2.7.1.147). Catalysed by ADP-dependent glucokinase: ADPGK (126043649).
  alpha-D-Glucose <=> alpha-D-Glucose 6-phosphate. ATP + alpha-D-Glucose <=> ADP + alpha-D-Glucose 6-phosphate (R01786, EC 2.7.1.1, 2.7.1.2). Catalysed by hexokinase: HK1, 126043031, HK3, 126051671; glucokinase: GCK.
  alpha-D-Glucose <=> alpha-D-Glucose 6-phosphate. alpha-D-Glucose + ADP <=> alpha-D-Glucose 6-phosphate + AMP (R09085, EC 2.7.1.147). Catalysed by ADP-dependent glucokinase: ADPGK.
  D-Glucose 1-phosphate <=> alpha-D-Glucose 6-phosphate (R00959, EC 5.4.2.2). Catalysed by phosphoglucomutase: PGM1 (126041578); phosphoglucomutase / phosphopentomutase: PGM2 (126052238).
  Butanoyl-CoA <=> Crotonoyl-CoA. Butanoyl-CoA + FAD <=> FADH2 + Crotonoyl-CoA (R01175, EC 1.3.8.1). Catalysed by butyryl-CoA dehydrogenase: ACADS (126040479).
  Benzoyl phosphate <=> Benzoate. Benzoyl phosphate + H2O <=> Benzoate + Orthophosphate (R01421, EC 3.6.1.7). Catalysed by acylphosphatase: ACYP2 (126038687), ACYP1 (126049154).
  Pyridoxal <=> 4-Pyridoxate. Pyridoxal + Oxygen + H2O <=> 4-Pyridoxate + Hydrogen peroxide (R01709, EC 1.2.3.1). Catalysed by aldehyde oxidase: AOX1, 126052242.
  Pyridoxamine <=> Pyridoxal. Pyridoxamine + H2O + Oxygen <=> Pyridoxal + Ammonia + Hydrogen peroxide (R01710, EC 1.4.3.5). Catalysed by pyridoxamine 5'-phosphate oxidase: PNPO (126038307).
  Pyridoxine <=> Pyridoxal. Pyridoxine + Oxygen <=> Pyridoxal + Hydrogen peroxide (R01711, EC 1.4.3.5). Catalysed by pyridoxamine 5'-phosphate oxidase: PNPO.
  L-Threonine <=> Glycine. L-Threonine <=> Glycine + Acetaldehyde (R00751, EC 4.1.2.48). Catalysed by threonine aldolase: 126043467.
  (S)-Lactate <=> Pyruvate. (S)-Lactate + NAD+ <=> Pyruvate + NADH + H+ (R00703, EC 1.1.1.27). Catalysed by L-lactate dehydrogenase: LDHA (126046948), LDHB (126047786).
  epsilon-Caprolactone <=> 6-Hydroxyhexanoic acid. epsilon-Caprolactone + H2O <=> 6-Hydroxyhexanoic acid (R03751, EC 3.1.1.17). Catalysed by gluconolactonase: 126052982, 126052983.
  6-Hydroxyhexanoic acid <=> Adipate semialdehyde. 6-Hydroxyhexanoic acid + NADP+ <=> Adipate semialdehyde + NADPH + H+ (R05231, EC 1.1.1.2). Catalysed by alcohol dehydrogenase (NADP+): AKR1A1.
  3-Hydroxy-3-(4-methylpent-3-en-1-yl)glutaryl-CoA <=> 7-Methyl-3-oxo-6-octenoyl-CoA. 3-Hydroxy-3-(4-methylpent-3-en-1-yl)glutaryl-CoA <=> 7-Methyl-3-oxo-6-octenoyl-CoA + Acetate (R08090, EC 4.1.3.4). Catalysed by hydroxymethylglutaryl-CoA lyase: HMGCLL1 (126046683), HMGCL (126047174).
  3-Hydroxy-5-methylhex-4-enoyl-CoA <=> 5-Methyl-3-oxo-4-hexenoyl-CoA. 3-Hydroxy-5-methylhex-4-enoyl-CoA + NAD+ <=> 5-Methyl-3-oxo-4-hexenoyl-CoA + NADH + H+ (R08094, EC 1.1.1.35). Catalysed by 3-hydroxyacyl-CoA dehydrogenase: HADH.
  O-Phospho-L-serine <=> 3-Phosphonooxypyruvate. O-Phospho-L-serine + 2-Oxoglutarate <=> 3-Phosphonooxypyruvate + L-Glutamate (R04173, EC 2.6.1.52). Catalysed by phosphoserine aminotransferase: PSAT1 (126035764).
  Protoanemonin <=> cis-Acetylacrylate. Protoanemonin + H2O <=> cis-Acetylacrylate (R05510, EC 3.1.1.45). Catalysed by carboxymethylenebutenolidase: 126048573, 126048661, 126048662.
  cis-4-Carboxymethylenebut-2-en-4-olide <=> 2-Maleylacetate. cis-4-Carboxymethylenebut-2-en-4-olide + H2O <=> 2-Maleylacetate (R03893, EC 3.1.1.45). Catalysed by carboxymethylenebutenolidase: 126048573, 126048661, 126048662.
  Chloroacetaldehyde <=> Chloroacetic acid. Chloroacetaldehyde + NAD+ + H2O <=> Chloroacetic acid + NADH + H+ (R05286, EC 1.2.1.3). Catalysed by aldehyde dehydrogenase (NAD+): ALDH16A1, 126039297, ALDH2.
  trans-3-Chloro-2-propene-1-ol <=> trans-3-Chloroallyl aldehyde. trans-3-Chloro-2-propene-1-ol + NAD+ <=> trans-3-Chloroallyl aldehyde + NADH + H+ (R05233, EC 1.1.1.1). Catalysed by S-(hydroxymethyl)glutathione dehydrogenase / alcohol dehydrogenase: 126044759.
  trans-3-Chloroallyl aldehyde <=> trans-3-Chloroacrylic acid. trans-3-Chloroallyl aldehyde + H2O <=> trans-3-Chloroacrylic acid + 2 H+ (R05237, EC 1.2.1.3). Catalysed by aldehyde dehydrogenase (NAD+): ALDH16A1, 126039297, ALDH2.
  cis-3-Chloro-2-propene-1-ol <=> cis-3-Chloroallyl aldehyde. cis-3-Chloro-2-propene-1-ol + NAD+ <=> cis-3-Chloroallyl aldehyde + NADH + H+ (R05234, EC 1.1.1.1). Catalysed by S-(hydroxymethyl)glutathione dehydrogenase / alcohol dehydrogenase: 126044759.
  cis-3-Chloroallyl aldehyde <=> cis-3-Chloroacrylic acid. cis-3-Chloroallyl aldehyde + H2O <=> cis-3-Chloroacrylic acid + 2 H+ (R05238, EC 1.2.1.3). Catalysed by aldehyde dehydrogenase (NAD+): ALDH16A1, 126039297, ALDH2.
  Phenylacetaldehyde <=> Phenylacetic acid. Phenylacetaldehyde + NAD+ + H2O <=> Phenylacetic acid + NADH + H+ (R02536, EC 1.2.1.5). Catalysed by aldehyde dehydrogenase (NAD(P)+): 126047113, 126047114.
  Phenylacetaldehyde <=> Phenylacetic acid. Phenylacetaldehyde + NADP+ + H2O <=> Phenylacetic acid + NADPH + H+ (R02537, EC 1.2.1.5). Catalysed by aldehyde dehydrogenase (NAD(P)+): 126047113, 126047114.
  cis-2-Chloro-4-carboxymethylenebut-2-en-1,4-olide <=> 2-Chloromaleylacetate. cis-2-Chloro-4-carboxymethylenebut-2-en-1,4-olide + H2O <=> 2-Chloromaleylacetate (R05511, EC 3.1.1.45). Catalysed by carboxymethylenebutenolidase: 126048573, 126048661, 126048662.
  trans-4-Carboxymethylenebut-2-en-4-olide <=> 2-Maleylacetate. trans-4-Carboxymethylenebut-2-en-4-olide + H2O <=> 2-Maleylacetate (R06838, EC 3.1.1.45). Catalysed by carboxymethylenebutenolidase: 126048573, 126048661, 126048662.
  2,5-Dichloro-carboxymethylenebut-2-en-4-olide <=> 2,5-Dichloro-4-oxohex-2-enedioate. 2,5-Dichloro-carboxymethylenebut-2-en-4-olide + H2O <=> 2,5-Dichloro-4-oxohex-2-enedioate (R06835, EC 3.1.1.45). Catalysed by carboxymethylenebutenolidase: 126048573, 126048661, 126048662.
  1-Hydroxymethylnaphthalene <=> 1-Naphthaldehyde. 1-Hydroxymethylnaphthalene + NAD+ <=> 1-Naphthaldehyde + NADH + H+ (R06917, EC 1.1.1.1). Catalysed by S-(hydroxymethyl)glutathione dehydrogenase / alcohol dehydrogenase: 126044759.
  (2-Naphthyl)methanol <=> 2-Naphthaldehyde. (2-Naphthyl)methanol + NAD+ <=> 2-Naphthaldehyde + NADH + H+ (R06927, EC 1.1.1.1). Catalysed by S-(hydroxymethyl)glutathione dehydrogenase / alcohol dehydrogenase: 126044759.
  2,4-Diamino-6-nitrotoluene <=> 4-Acetamido-2-amino-6-nitrotoluene. 2,4-Diamino-6-nitrotoluene + Acetyl-CoA <=> 4-Acetamido-2-amino-6-nitrotoluene + CoA (R08036, EC 2.3.1.5). Catalysed by arylamine N-acetyltransferase: 126041009, 126041010, 126041011.
  Citronellyl-CoA <=> Geranoyl-CoA. Citronellyl-CoA + Acceptor <=> Geranoyl-CoA + Reduced acceptor (R08089, EC 1.3.99.-). Catalysed by citronellyl-CoA dehydrogenase: 126037799.
  5-Fluoromuconolactone <=> 2-Maleylacetate. 5-Fluoromuconolactone + H2O <=> 2-Maleylacetate + Hydrofluoric acid (R08120, EC 3.1.1.45). Catalysed by carboxymethylenebutenolidase: 126048573, 126048661, 126048662.
  4-Fluoromuconolactone <=> 2-Maleylacetate. 4-Fluoromuconolactone + H2O <=> 2-Maleylacetate + Hydrofluoric acid (R08121, EC 3.1.1.45). Catalysed by carboxymethylenebutenolidase: 126048573, 126048661, 126048662.
  L-Fuconate <=> 2-Dehydro-3-deoxy-L-fuconate. L-Fuconate <=> 2-Dehydro-3-deoxy-L-fuconate + H2O (R03688, EC 4.2.1.68). Catalysed by L-fuconate dehydratase: ENOSF1 (126050733).
  2,3,5-Trichlorodienelactone <=> 2,3,5-Trichloromaleylacetate. 2,3,5-Trichlorodienelactone + H2O <=> 2,3,5-Trichloromaleylacetate (R09136, EC 3.1.1.45). Catalysed by carboxymethylenebutenolidase: 126048573, 126048661, 126048662.
  3-Chloro-2-methyldienelactone <=> 3-Chloro-2-methylmaleylacetate. 3-Chloro-2-methyldienelactone + H2O <=> 3-Chloro-2-methylmaleylacetate (R09220, EC 3.1.1.45). Catalysed by carboxymethylenebutenolidase: 126048573, 126048661, 126048662.
  2-Chloro-5-methyl-cis-dienelactone <=> 2-Chloro-5-methylmaleylacetate. 2-Chloro-5-methyl-cis-dienelactone + H2O <=> 2-Chloro-5-methylmaleylacetate (R09222, EC 3.1.1.45). Catalysed by carboxymethylenebutenolidase: 126048573, 126048661, 126048662.

Other genes on the map:
  AMACR (126036202): alpha-methylacyl-CoA racemase [K01796; EC 5.1.99.4]
  PDHX (126049176): dihydrolipoamide dehydrogenase-binding protein of pyruvate dehydrogenase complex [K13997]

Modules complete in this genome:
  Pentose phosphate pathway (Pentose phosphate cycle) (M00004)
  Pentose phosphate pathway, oxidative phase, glucose-6P => ribulose-5P (M00006)
  Pentose phosphate pathway, non-oxidative phase, fructose-6P => ribose-5P (M00007)
